JB_bin_3_pep (JianfengLiu1/Biohydrogen_GEMs_iMeta): genome-scale metabolic model of an organism or community that the file does not name
File JB_bin_3_pep.xml in the GitHub repository JianfengLiu1/Biohydrogen_GEMs_iMeta.

The model has 993 reactions, 693 metabolites and 388 genes. Metabolites by compartment: cytosol 502, extracellular space 140, periplasm 51.
The model file names no subsystems; reactions are grouped by the subsystem or pathway that their identifiers have in BiGG, VMH, KEGG or MetaCyc, so a group may be only a fragment of its pathway.

Subsystems (reactions, genes):
- Reactions with no subsystem: 144, 4
- Nucleotide Salvage Pathway: 88, 36
- Transport: 82, 47
- Alternate Carbon Metabolism: 78, 56
- Cofactor and Prosthetic Group Biosynthesis: 45, 32
- Transport, Inner Membrane: 31, 15
- Amino Acid Metabolism: 28, 7
- Glycolysis / Gluconeogenesis: 24, 22
- Purine and Pyrimidine Biosynthesis: 23, 20
- Cell Envelope Biosynthesis: 22, 15
- Glycerophospholipid metabolism: 21, 6
- Valine, leucine, and isoleucine metabolism: 21, 15
- Transport, Outer Membrane Porin: 20, 0
- Transport, extracellular: 20, 12
- Arginine and proline metabolism: 16, 14
- Methionine Metabolism: 14, 10
- Threonine and Lysine Metabolism: 14, 11
- Tyrosine, Tryptophan, and Phenylalanine Metabolism: 14, 11
- Pentose phosphate pathway: 12, 16
- ATP-driven transport: 11, 10
- Inorganic Ion Transport and Metabolism: 11, 1
- Pyruvate metabolism: 10, 13
- Histidine metabolism: 10, 10
- Nucleotide Metabolism: 9, 5
- Glycine and Serine Metabolism: 9, 9
- Amino acids and related molecules: 8, 5
- Citric Acid Cycle: 8, 7
- Folate Metabolism: 8, 4
- Starch and sucrose metabolism: 7, 6
- Fructose and mannose metabolism: 6, 4
- Purine metabolism: 6, 3
- Butanoate metabolism: 6, 1
- Galactose metabolism: 6, 5
- Pyrimidine metabolism: 6, 6
- Glutamate metabolism: 6, 8
- Metabolite Repair: 6, 1
- Murein Recycling: 5, 1
- Oxidative Phosphorylation: 5, 5
- Secondary transporters: 5, 4
- Central Metabolism: 4, 3
- Nucleotides: 4, 2
- Alanine and Aspartate Metabolism: 4, 5
- Xylan Metabolism: 4, 2
- Murein Biosynthesis: 4, 4
- Anaplerotic Reactions: 4, 3
- NAD Metabolism: 4, 2
- Nitrogen metabolism: 3, 3
- Methylglyoxal Metabolism: 3, 3
- Cysteine Metabolism: 3, 5
- Nicotinate and nicotinamide metabolism: 3, 2
- Fatty Acid Degradation: 3, 1
- Iron uptake and metabolism: 3, 0
- Folate biosynthesis: 3, 2
- Terpenoid backbone biosynthesis: 3, 2
- Fatty acid activation: 3, 1
- Carbohydrates and related molecules: 3, 4
- Mannan Metabolism: 3, 1
- Cofactor and Prosthetic Group Metabolism: 3, 1
- Nucleotides and nucleic acids: 2, 1
- Selenoamino acid metabolism: 2, 1
- Carbohydrate Metabolism: 2, 2
- Glycine, serine and threonine metabolism: 2, 1
- Aromatic Compound degradation: 2, 0
- Transport, Outer Membrane: 2, 0
- ROS Detoxification: 2, 2
- Inositol Metabolism: 2, 2
- Valine, leucine and isoleucine degradation: 2, 0
- Oxidoreduction of electron transfer metabolites: 2, 5
- Exchange and demand reactions: 2, 0
- Glucan Metabolism: 2, 2
- Lipid Metabolism: 2, 2
- Amino acid metabolism: Valine, Leucine and Isoleucine biosynthesis: 2, 1
- Propanoate metabolism: 2, 1
- Biomass and maintenance functions: 2, 1
- Vitamin B6 metabolism: 2, 0
- TCA cycle: 2, 2
- Gluconeogenesis: 2, 0
- Aminosugar metabolism: 2, 2
- Complex Alcohol Metabolism: 1, 0
- IMP Biosynthesis: 1, 1
- Stickland Reaction: 1, 1
- Glycerolipid metabolism: 1, 1
- Ubiquinone and other terpenoid-quinone biosynthesis: 1, 0
- Cellulose Metabolism: 1, 1
- Other Amino Acid Metabolism: 1, 1
- Alternate Carbon and Nitrogen source, Amines and Polyamines Metabolism: 1, 1
- Alternate Carbon and Nitrogen source, D Amino acids Metabolism: 1, 0
- One carbon pool by folate: 1, 1
- Energy Production and Conversion: 1, 1
- Glyoxylate Metabolism: 1, 1
- Hydrogen production: 1, 0
- Lipids: 1, 0
- Transport of unknown mechanism: 1, 0
- Citrate cycle (TCA cycle): 1, 1
- Membrane Lipid Metabolism: 1, 0
- Laminarine Metabolism: 1, 2
- 1 2 Propanediol Catabolism: 1, 1
- Other: 1, 0
- Cell Wall/Membrane/Envelope Metabolism: 1, 1
- Amino sugar and nucleotide sugar metabolism: 1, 1
- Heavy Metal Tolerance: 1, 0
- Channel-type facilitator: 1, 2

Biomass reaction Biomass reaction: 0.000223 10-Formyltetrahydrofolate + 0.513689 L-Alanine + 0.000223 S-Adenosyl-L-methionine + 0.295792 L-Arginine + 0.241055 L-Asparagine + 0.241055 L-Aspartate + 54.1248 ATP + 0.005205 Calcium + 0.005205 Chloride + 0.000576 Coenzyme A + 0.0001 Co2+ + 0.133508 CTP + 0.000709 Copper + 0.09158 L-Cysteine + 0.026166 DATP + 0.027017 DCTP + 0.027017 DGTP + 0.026166 DTTP + 0.000223 Flavin adenine dinucleotide oxidized + 0.006715 Fe2+ + 0.007808 Iron (Fe3+) + 0.26316 L-Glutamine + 0.26316 L-Glutamate + 0.612638 Glycine + 0.215096 GTP + 48.6015 H2O + 0.094738 L-Histidine + 0.290529 L-Isoleucine + 0.195193 Potassium + 0.450531 L-Leucine + 0.343161 L-Lysine + 0.153686 L-Methionine + 0.008675 Magnesium + 0.000223 5,10-Methylenetetrahydrofolate + 0.000691 Manganese + 0.0001 Menaquinol 8 + 0.001831 Nicotinamide adenine dinucleotide + 0.000447 Nicotinamide adenine dinucleotide phosphate + 0.185265 L-Phenylalanine + 0.221055 L-Proline + 0.000223 Pyridoxal 5'-phosphate + 0.000223 Riboflavin C17H20N4O6 + 0.215792 L-Serine + 0.004338 Sulfate + 0.000223 5,6,7,8-Tetrahydrofolate + 0.000223 Thiamine diphosphate + 0.253687 L-Threonine + 0.056843 L-Tryptophan + 0.137896 L-Tyrosine + 0.1 Undecaprenyl-diphospho-N-acetylmuramoyl-(N-acetylglucosamine)-L-ala-D-glu-meso-2,6-diaminopimeloyl-D-ala-D-ala + 0.144104 UTP + 0.423162 L-Valine + 0.000341 Zinc => 53.95 ADP + 53.95 H+ + 53.9457 Phosphate + 0.773903 Diphosphate